A KEGG organism pathway
Organism: Mycoplasmoides pneumoniae M129-B7 (Prokaryotes > Bacteria > Mycoplasmatota > Mycoplasmoides)
Genes are placed on KEGG's reference pathway by orthology. The organism may not use every step.

## Reactions
Nicotinate D-ribonucleotide <=> Deamino-NAD+. ATP + Nicotinate D-ribonucleotide <=> Diphosphate + Deamino-NAD+ (R03005, EC 2.7.7.18). Catalysed by nicotinate-nucleotide adenylyltransferase: C985_0342.
Deamino-NAD+ => NAD+. ATP + Deamino-NAD+ + Ammonia <=> AMP + Diphosphate + NAD+ (R00189, EC 6.3.1.5). Catalysed by NAD+ synthase: C985_0573.
Nicotinate D-ribonucleoside <=> Nicotinate. Nicotinate D-ribonucleoside + Orthophosphate <=> Nicotinate + alpha-D-Ribose 1-phosphate + H+ (R02295, EC 2.4.2.1). Catalysed by purine-nucleoside phosphorylase: C985_0065.
Nicotinamide D-ribonucleotide <=> NAD+. ATP + Nicotinamide D-ribonucleotide <=> Diphosphate + NAD+ (R00137, EC 2.7.7.18). Catalysed by nicotinate-nucleotide adenylyltransferase: C985_0342.
NAD+ => NADP+. ATP + NAD+ <=> ADP + NADP+ (R00104, EC 2.7.1.23). Catalysed by NAD+ kinase: ppnK (C985_0265).
Nicotinamide D-ribonucleotide <=> Nicotinamide. Nicotinamide D-ribonucleotide + Diphosphate <=> Nicotinamide + 5-Phospho-alpha-D-ribose 1-diphosphate (R01271, EC 2.4.2.12). Catalysed by nicotinamide phosphoribosyltransferase: C985_0047.
Nicotinamide D-ribonucleotide => Nicotinate D-ribonucleotide. Nicotinamide D-ribonucleotide + H2O <=> Nicotinate D-ribonucleotide + Ammonia (R02322, EC 3.5.1.42). Catalysed by nicotinamide-nucleotide amidase: C985_0252.
Nicotinamide-beta-riboside <=> Nicotinamide. Nicotinamide-beta-riboside + Orthophosphate <=> Nicotinamide + alpha-D-Ribose 1-phosphate (R02294, EC 2.4.2.1). Catalysed by purine-nucleoside phosphorylase: C985_0065.

The pathway described above: Nicotinate and nicotinamide metabolism - Mycoplasmoides pneumoniae M129-B7
KEGG pathway mpb00760
Class: Metabolism > Metabolism of cofactors and vitamins
